reconC (gabrielatof/MCF7-Fn-MetabolicModel): Glutamate metabolism
Organism: Homo sapiens
6 reactions and 8 genes.

1. L-alanine transaminase, EC 2.6.1.2
   2-oxoglutarate(2-) + L-alanine ⇌ pyruvate + L-glutamate(1-)  (cytoplasm)
   Genes: GPT2 [HGNC:18062] or GPT [HGNC:4552]
   Evidence: PMID 11863375

2. carbamoyl-phosphate synthase (ammonia) (mitochondria, EC 6.3.4.16
   2 ATP(4-) + hydrogencarbonate + ammonium → 2 H+ + 2 ADP(3-) + phosphate + carbamoyl phosphate(2-)  (mitochondrion)
   Genes: CPS1 [HGNC:2323]
   Evidence: PMID 10347186, 12853138

3. glutaminase (mitochondrial), EC 3.5.1.2
   H2O + L-glutamine → L-glutamate(1-) + ammonium  (mitochondrion)
   Genes: GLS2 [HGNC:29570] or GLS [HGNC:4331]
   Evidence: PMID 10719215, 12579526

4. glutamate dehydrogenase (NAD) (mitochondrial), EC 1.4.1.3
   H2O + NAD(1-) + L-glutamate(1-) ⇌ H+ + 2-oxoglutarate(2-) + NADH(2-) + ammonium  (mitochondrion)
   Genes: GLUD1 [HGNC:4335] or GLUD2 [HGNC:4336]
   Evidence: PMID 12324473, 3368458

5. glutamate dehydrogenase (NADP), mitochondrial, EC 1.4.1.4
   H2O + NADP(3-) + L-glutamate(1-) ⇌ H+ + NADPH(4-) + 2-oxoglutarate(2-) + ammonium  (mitochondrion)
   Genes: GLUD1 [HGNC:4335] or GLUD2 [HGNC:4336]
   Evidence: PMID 12324473, 3368458

6. 1-pyrroline-5-carboxylate dehydrogenase, mitochondrial, EC 1.5.1.12
   2 H2O + NAD(1-) + 1-pyrroline-5-carboxylate → H+ + NADH(2-) + L-glutamate(1-)  (mitochondrion)
   Genes: ALDH4A1 [HGNC:406]
   Evidence: PMID 8621661, 9700195

Genes: GPT2, GPT, CPS1, GLUD1, GLUD2, GLS2, GLS, ALDH4A1